One subsystem of SRR9205826.asm1 (Gibbons-Lab/2021_microbiome_course_data), a genome-scale metabolic model of an organism or community that the file does not name: 107 reactions and 18 genes.
The model file names no subsystems; reactions are grouped by the subsystem or pathway that their identifiers have in BiGG, VMH, KEGG or MetaCyc, so a group may be only a fragment of its pathway.

reaction | equation | compartment | EC | gene rule | PMID
2-acyl-glycerophospho-ethanolamine acyltransferase (n-C14:0) | 2-Acyl-sn-glycero-3-phosphoethanolamine (n-C14:0) + ATP + Tetradecanoate (n-C14:0) → AMP + Phosphatidylethanolamine (ditetradecanoyl, n-C14:0) + Diphosphate | cytosol | - | k141_37_6 or k141_57_94 or k141_75_90 | -
2-acyl-glycerophospho-ethanolamine acyltransferase (n-C16:0) | 2-Acyl-sn-glycero-3-phosphoethanolamine (n-C16:0) + ATP + Hexadecanoate (n-C16:0) → AMP + Phosphatidylethanolamine (dihexadecanoyl, n-C16:0) + Diphosphate | cytosol | 2.3.1.40 | k141_37_6 or k141_57_94 or k141_75_90 | -
2-acyl-glycerophospho-ethanolamine acyltransferase (n-C18:0) | 2-Acyl-sn-glycero-3-phosphoethanolamine (n-C18:0) + ATP + Octadecanoate (n-C18:0) → AMP + Phosphatidylethanolamine (dioctadecanoyl, n-C18:0) + Diphosphate | cytosol | 2.3.1.40 | k141_37_6 or k141_57_94 or k141_75_90 | -
2-acyl-glycerophospho-ethanolamine acyltransferase (n-C18:1) | 2-Acyl-sn-glycero-3-phosphoethanolamine (n-C18:1) + ATP + Octadecenoate (n-C18:1) → AMP + Phosphatidylethanolamine (dioctadec-11-enoyl, n-C18:1) + Diphosphate | cytosol | - | k141_37_6 or k141_57_94 or k141_75_90 | -
2-acyl-glycerophospho-glycerol acyltransferase (n-C16:0) | 2-Acyl-sn-glycero-3-phosphoglycerol (n-C16:0) + ATP + Hexadecanoate (n-C16:0) → AMP + Phosphatidylglycerol (dihexadecanoyl, n-C16:0) + Diphosphate | cytosol | - | k141_37_6 or k141_57_94 or k141_75_90 | -
Cardiolipin synthase (n-C16:0) | 2 Phosphatidylglycerol (dihexadecanoyl, n-C16:0) ⇌ Cardiolipin (tetrahexadecanoyl, n-C16:0) + Glycerol | cytosol | - | k141_23_165 | -
CLS | CDP-1,2-dihexadecanoylglycerol + Phosphatidylglycerol (dihexadecanoyl, n-C16:0) ⇌ Cardiolipin (tetrahexadecanoyl, n-C16:0) + CMP + H+ | cytosol | - | - | -
2-acyl-glycerophospho-glycerol acyltransferase (n-C18:1) | 2-Acyl-sn-glycero-3-phosphoglycerol (n-C18:1) + ATP + Octadecenoate (n-C18:1) → AMP + Phosphatidylglycerol (dioctadec-11-enoyl, n-C18:1) + Diphosphate | cytosol | - | k141_37_6 or k141_57_94 or k141_75_90 | -
Acyl-(acyl carrier protein):phosphate acyltransferase (C12:0) | Dodecanoyl-ACP (n-C12:0ACP) + H+ + Phosphate → Acyl carrier protein + Dodecanoly-phosphate (n-C12:0) | cytosol | - | k141_67_11 | -
Acyl-phosphate:glycerol-3-phosphate acyltransferase (C12:0) | Dodecanoly-phosphate (n-C12:0) + Glycerol 3-phosphate → 1-dodecanoyl-sn-glycerol 3-phosphate + H+ + Phosphate | cytosol | - | - | -
1-tetradecanoyl-sn-glycerol 3-phosphate O-acyltransferase (n-C12:0) | 1-dodecanoyl-sn-glycerol 3-phosphate + Dodecanoyl-ACP (n-C12:0ACP) → Acyl carrier protein + 1,2-didodecanoyl-sn-glycerol 3-phosphate | cytosol | 2.3.1.51 | k141_10_10 | -
CDP-diacylglycerol synthetase (n-C12:0) | CTP + H+ + 1,2-didodecanoyl-sn-glycerol 3-phosphate → CDP-1,2-didodecanoylglycerol + Diphosphate | cytosol | 2.7.7.41 | k141_23_192 or k141_24_78 | -
Phosphatidylglycerol synthase (n-C12:0) | CDP-1,2-didodecanoylglycerol + Glycerol 3-phosphate → CMP + H+ + Phosphatidylglycerophosphate (didodecanoyl, n-C12:0) | cytosol | 2.7.8.5 | - | -
Phosphatidylglycerol phosphate phosphatase (n-C14:0) | H2O + Phosphatidylglycerophosphate (didodecanoyl, n-C12:0) → Phosphatidylglycerol (didodecanoyl, n-C12:0) + Phosphate | cytosol | 3.1.3.27 | k141_87_22 | -
Phosphatidylserine syntase (n-C12:0) | CDP-1,2-didodecanoylglycerol + L-Serine → CMP + H+ + Phosphatidylserine (didodecanoyl, n-C12:0) | cytosol | 2.7.8.8 | k141_57_30 | -
Phosphatidylserine decarboxylase (n-C12:0) | H+ + Phosphatidylserine (didodecanoyl, n-C12:0) → CO2 + Phosphatidylethanolamine (didodecanoyl, n-C12:0) | cytosol | 4.1.1.65 | k141_57_31 | -
Acyl-(acyl carrier protein):phosphate acyltransferase (C14:1) | H+ + Phosphate + Cis-tetradec-7-enoyl-[acyl-carrier protein] (n-C14:1) → Acyl carrier protein + Tetradecanoyl-phosphate (n-C14:1) | cytosol | - | k141_67_11 | -
Acylphosphatase (C14:1) | H2O + Tetradecanoyl-phosphate (n-C14:1) → 2 H+ + Phosphate + Tetradecenoate (n-C14:1) | cytosol | - | - | -
2-acyl-glycerophospho-ethanolamine acyltransferase (n-C14:1) | 2-Acyl-sn-glycero-3-phosphoethanolamine (n-C14:1) + ATP + Tetradecenoate (n-C14:1) → AMP + Phosphatidylethanolamine (ditetradec-7-enoyl, n-C14:1) + Diphosphate | cytosol | - | k141_37_6 or k141_57_94 or k141_75_90 | -
2-acyl-glycerophospho-glycerol acyltransferase (n-C14:1) | 2-Acyl-sn-glycero-3-phosphoglycerol (n-C14:1) + ATP + Tetradecenoate (n-C14:1) → AMP + Phosphatidylglycerol (ditetradec-7-enoyl, n-C14:1) + Diphosphate | cytosol | - | k141_37_6 or k141_57_94 or k141_75_90 | -
Acyl-(acyl carrier protein):phosphate acyltransferase (C16:1) | H+ + Cis-hexadec-9-enoyl-[acyl-carrier protein] (n-C16:1) + Phosphate → Acyl carrier protein + Hexadecanoyl-phosphate (n-C16:1) | cytosol | - | k141_67_11 | -
Acylphosphatase (C16:1) | H2O + Hexadecanoyl-phosphate (n-C16:1) → 2 H+ + Hexadecenoate (n-C16:1) + Phosphate | cytosol | - | - | -
2-acyl-glycerophospho-ethanolamine acyltransferase (n-C16:1) | 2-Acyl-sn-glycero-3-phosphoethanolamine (n-C16:1) + ATP + Hexadecenoate (n-C16:1) → AMP + Phosphatidylethanolamine (dihexadec-9enoyl, n-C16:1) + Diphosphate | cytosol | - | k141_37_6 or k141_57_94 or k141_75_90 | -
2-acyl-glycerophospho-glycerol acyltransferase (n-C16:1) | 2-Acyl-sn-glycero-3-phosphoglycerol (n-C16:1) + ATP + Hexadecenoate (n-C16:1) → AMP + Phosphatidylglycerol (dihexadec-9-enoyl, n-C16:1) + Diphosphate | cytosol | - | k141_37_6 or k141_57_94 or k141_75_90 | -
Diacylglycerol kinase (n-C12:0) | 1,2-Diacyl-sn-glycerol (didodecanoyl, n-C12:0) + ATP → ADP + H+ + 1,2-didodecanoyl-sn-glycerol 3-phosphate | cytosol | - | - | -
Diacylglycerol kinase (n-C14:0) | 1,2-Diacyl-sn-glycerol (ditetradecanoyl, n-C14:0) + ATP → ADP + H+ + 1,2-ditetradecanoyl-sn-glycerol 3-phosphate | cytosol | - | - | -
CDP-diacylglycerol synthetase (n-C14:0) | CTP + H+ + 1,2-ditetradecanoyl-sn-glycerol 3-phosphate → CDP-1,2-ditetradecanoylglycerol + Diphosphate | cytosol | 2.7.7.41 | k141_23_192 or k141_24_78 | -
Phosphatidylglycerol synthase (n-C14:0) | CDP-1,2-ditetradecanoylglycerol + Glycerol 3-phosphate → CMP + H+ + Phosphatidylglycerophosphate (ditetradecanoyl, n-C14:0) | cytosol | - | - | -
Phosphatidylglycerol phosphate phosphatase (n-C14:0) | H2O + Phosphatidylglycerophosphate (ditetradecanoyl, n-C14:0) → Phosphatidylglycerol (ditetradecanoyl, n-C14:0) + Phosphate | cytosol | - | k141_87_22 | -
Diacylglycerol kinase (n-C14:1) | 1,2-Diacyl-sn-glycerol (ditetradec-7-enoyl, n-C14:1) + ATP → ADP + H+ + 1,2-ditetradec-7-enoyl-sn-glycerol 3-phosphate | cytosol | - | - | -
CDP-diacylglycerol synthetase (n-C14:1) | CTP + H+ + 1,2-ditetradec-7-enoyl-sn-glycerol 3-phosphate → CDP-1,2-ditetradec-7-enoylglycerol + Diphosphate | cytosol | 2.7.7.41 | k141_23_192 or k141_24_78 | -
Phosphatidylglycerol synthase (n-C14:1) | CDP-1,2-ditetradec-7-enoylglycerol + Glycerol 3-phosphate → CMP + H+ + Phosphatidylglycerophosphate (ditetradec-7-enoyl, n-C14:1) | cytosol | - | - | -
Phosphatidylglycerol phosphate phosphatase (n-C14:1) | H2O + Phosphatidylglycerophosphate (ditetradec-7-enoyl, n-C14:1) → Phosphatidylglycerol (ditetradec-7-enoyl, n-C14:1) + Phosphate | cytosol | - | k141_87_22 | -
Phosphatidylserine syntase (n-C14:1) | CDP-1,2-ditetradec-7-enoylglycerol + L-Serine → CMP + H+ + Phosphatidylserine (ditetradec-7-enoyl, n-C14:1) | cytosol | - | k141_57_30 | -
Phosphatidylserine decarboxylase (n-C14:1) | H+ + Phosphatidylserine (ditetradec-7-enoyl, n-C14:1) → CO2 + Phosphatidylethanolamine (ditetradec-7-enoyl, n-C14:1) | cytosol | - | k141_57_31 | -
Diacylglycerol kinase (n-C16:0) | 1,2-Diacyl-sn-glycerol (dihexadecanoyl, n-C16:0) + ATP → ADP + H+ + 1,2-dihexadecanoyl-sn-glycerol 3-phosphate | cytosol | 2.7.1.107 | - | -
CDP-diacylglycerol synthetase (n-C16:0) | CTP + H+ + 1,2-dihexadecanoyl-sn-glycerol 3-phosphate → CDP-1,2-dihexadecanoylglycerol + Diphosphate | cytosol | 2.7.7.41 | k141_23_192 or k141_24_78 | -
Phosphatidylglycerol synthase (n-C16:0) | CDP-1,2-dihexadecanoylglycerol + Glycerol 3-phosphate → CMP + H+ + Phosphatidylglycerophosphate (dihexadecanoyl, n-C16:0) | cytosol | 2.7.8.5 | k141_87_24 | -
Phosphatidylglycerol phosphate phosphatase (n-C16:0) | H2O + Phosphatidylglycerophosphate (dihexadecanoyl, n-C16:0) → Phosphatidylglycerol (dihexadecanoyl, n-C16:0) + Phosphate | cytosol | 3.1.3.27 | k141_87_22 | -
Diacylglycerol kinase (n-C16:1) | 1,2-Diacyl-sn-glycerol (dihexadec-9-enoyl, n-C16:1) + ATP → ADP + H+ + 1,2-dihexadec-9-enoyl-sn-glycerol 3-phosphate | cytosol | - | - | -
CDP-diacylglycerol synthetase (n-C16:1) | CTP + H+ + 1,2-dihexadec-9-enoyl-sn-glycerol 3-phosphate → CDP-1,2-dihexadec-9-enoylglycerol + Diphosphate | cytosol | 2.7.7.41 | k141_23_192 or k141_24_78 | -
Phosphatidylglycerol synthase (n-C16:1) | CDP-1,2-dihexadec-9-enoylglycerol + Glycerol 3-phosphate → CMP + H+ + Phosphatidylglycerophosphate (dihexadec-9-enoyl, n-C16:1) | cytosol | 2.7.8.5 | - | -
Phosphatidylglycerol phosphate phosphatase (n-C16:1) | H2O + Phosphatidylglycerophosphate (dihexadec-9-enoyl, n-C16:1) → Phosphatidylglycerol (dihexadec-9-enoyl, n-C16:1) + Phosphate | cytosol | 3.1.3.27 | k141_87_22 | -
Phosphatidylserine syntase (n-C16:1) | CDP-1,2-dihexadec-9-enoylglycerol + L-Serine → CMP + H+ + Phosphatidylserine (dihexadec-9-enoyl, n-C16:1) | cytosol | 2.7.8.8 | k141_57_30 | -
Phosphatidylserine decarboxylase (n-C16:1) | H+ + Phosphatidylserine (dihexadec-9-enoyl, n-C16:1) → CO2 + Phosphatidylethanolamine (dihexadec-9enoyl, n-C16:1) | cytosol | 4.1.1.65 | k141_57_31 | -
Diacylglycerol kinase (n-C18:0) | 1,2-Diacyl-sn-glycerol (dioctadecanoyl, n-C18:0) + ATP → ADP + H+ + 1,2-dioctadecanoyl-sn-glycerol 3-phosphate | cytosol | - | - | -
CDP-diacylglycerol synthetase (n-C18:0) | CTP + H+ + 1,2-dioctadecanoyl-sn-glycerol 3-phosphate → CDP-1,2-dioctadecanoylglycerol + Diphosphate | cytosol | 2.7.7.41 | k141_23_192 or k141_24_78 | -
Phosphatidylglycerol synthase (n-C18:0) | CDP-1,2-dioctadecanoylglycerol + Glycerol 3-phosphate → CMP + H+ + Phosphatidylglycerophosphate (dioctadecanoyl, n-C18:0) | cytosol | 2.7.8.5 | - | -
Phosphatidylglycerol phosphate phosphatase (n-C18:0) | H2O + Phosphatidylglycerophosphate (dioctadecanoyl, n-C18:0) → Phosphatidylglycerol (dioctadecanoyl, n-C18:0) + Phosphate | cytosol | 3.1.3.27 | k141_87_22 | -
Diacylglycerol kinase (n-C18:1) | 1,2-Diacyl-sn-glycerol (dioctadec-11-enoyl, n-C18:1) + ATP → ADP + H+ + 1,2-dioctadec-11-enoyl-sn-glycerol 3-phosphate | cytosol | - | - | -
CDP-diacylglycerol synthetase (n-C18:1) | CTP + H+ + 1,2-dioctadec-11-enoyl-sn-glycerol 3-phosphate → CDP-1,2-dioctadec-11-enoylglycerol + Diphosphate | cytosol | 2.7.7.41 | k141_23_192 or k141_24_78 | -
Phosphatidylglycerol synthase (n-C18:1) | CDP-1,2-dioctadec-11-enoylglycerol + Glycerol 3-phosphate → CMP + H+ + Phosphatidylglycerophosphate (dioctadec-11-enoyl, n-C18:1) | cytosol | 2.7.8.5 | - | -
Phosphatidylglycerol phosphate phosphatase (n-C18:1) | H2O + Phosphatidylglycerophosphate (dioctadec-11-enoyl, n-C18:1) → Phosphatidylglycerol (dioctadec-11-enoyl, n-C18:1) + Phosphate | cytosol | 3.1.3.27 | k141_87_22 | -
Lysophospholipase L2 (2-acylglycerophosphoethanolamine, n-C12:0) | 2-Acyl-sn-glycero-3-phosphoethanolamine (n-C12:0) + H2O → Dodecanoate (n-C12:0) + Sn-Glycero-3-phosphoethanolamine + H+ | cytosol | - | - | -
2-acyl-glycerophospho-ethanolamine acyltransferase (n-C12:0) | 2-Acyl-sn-glycero-3-phosphoethanolamine (n-C12:0) + ATP + Dodecanoate (n-C12:0) → AMP + Phosphatidylethanolamine (didodecanoyl, n-C12:0) + Diphosphate | cytosol | - | k141_37_6 or k141_57_94 or k141_75_90 | -
2-acyl-glycerophospho-glycerol acyltransferase (n-C12:0) | 2-Acyl-sn-glycero-3-phosphoglycerol (n-C12:0) + ATP + Dodecanoate (n-C12:0) → AMP + Phosphatidylglycerol (didodecanoyl, n-C12:0) + Diphosphate | cytosol | - | k141_37_6 or k141_57_94 or k141_75_90 | -
Glycerophosphodiester phosphodiesterase (Glycerophosphoethanolamine) | Sn-Glycero-3-phosphoethanolamine + H2O → Ethanolamine + Glycerol 3-phosphate + H+ | cytosol | 3.1.4.2, 3.1.4.46 | k141_10_44 or k141_39_20 or k141_67_202 | -
Glycerol-3-phosphate acyltransferase (C12:0) | Dodecanoyl-ACP (n-C12:0ACP) + Glycerol 3-phosphate → 1-dodecanoyl-sn-glycerol 3-phosphate + Acyl carrier protein | cytosol | 2.3.1.15 | k141_67_11 | -
Glycerol-3-phosphate acyltransferase (C14:1) | Glycerol 3-phosphate + Cis-tetradec-7-enoyl-[acyl-carrier protein] (n-C14:1) → 1-tetradec-7-enoyl-sn-glycerol 3-phosphate + Acyl carrier protein | cytosol | 2.3.1.15 | k141_67_11 | -
1-tetradec-7-enoyl-sn-glycerol 3-phosphate O-acyltransferase (n-C14:1) | 1-tetradec-7-enoyl-sn-glycerol 3-phosphate + Cis-tetradec-7-enoyl-[acyl-carrier protein] (n-C14:1) → Acyl carrier protein + 1,2-ditetradec-7-enoyl-sn-glycerol 3-phosphate | cytosol | 2.3.1.51 | k141_10_10 | -
Glycerol-3-phosphate acyltransferase (C16:1) | Glycerol 3-phosphate + Cis-hexadec-9-enoyl-[acyl-carrier protein] (n-C16:1) → 1-hexadec-9-enoyl-sn-glycerol 3-phosphate + Acyl carrier protein | cytosol | 2.3.1.15 | k141_67_11 | -
1-hexadec-7-enoyl-sn-glycerol 3-phosphate O-acyltransferase (n-C16:1) | 1-hexadec-9-enoyl-sn-glycerol 3-phosphate + Cis-hexadec-9-enoyl-[acyl-carrier protein] (n-C16:1) → Acyl carrier protein + 1,2-dihexadec-9-enoyl-sn-glycerol 3-phosphate | cytosol | 2.3.1.51 | k141_10_10 | -
Glycerol 3 phosphate dehydrogenase  NAD | Dihydroxyacetone phosphate + H+ + NADH ⇌ Glycerol 3-phosphate + NAD+ | cytosol | 1.1.1.8, 1.1.1.94 | k141_57_206 | -
Glycerol 3 phosphate dehydrogenase  menaquinone 7 | Glycerol 3-phosphate + Menaquinone 7 → Dihydroxyacetone phosphate + Menaquinol 7 | cytosol | - | k141_67_317 | -
Lysophospholipase L2 (2-acylglycerophosphoethanolamine, n-C14:1) | 2-Acyl-sn-glycero-3-phosphoethanolamine (n-C14:1) + H2O → Sn-Glycero-3-phosphoethanolamine + H+ + Tetradecenoate (n-C14:1) | cytosol | - | - | -
Lysophospholipase L2 (2-acylglycerophosphoethanolamine, n-C16:1) | 2-Acyl-sn-glycero-3-phosphoethanolamine (n-C16:1) + H2O → Sn-Glycero-3-phosphoethanolamine + H+ + Hexadecenoate (n-C16:1) | cytosol | - | - | -
Lysophospholipase L2 (2-acylglycerophosphoglycerol, n-C12:0) | 2-Acyl-sn-glycero-3-phosphoglycerol (n-C12:0) + H2O → Dodecanoate (n-C12:0) + Glycerophosphoglycerol + H+ | cytosol | - | - | -
Glycerophosphodiester phosphodiesterase (Glycerophosphoglycerol) | Glycerophosphoglycerol + H2O → Glycerol 3-phosphate + Glycerol + H+ | cytosol | 3.1.4.46 | k141_39_20 or k141_67_202 | -
Phosphatidylglycerol phosphate phosphatase (periplasm, n-C14:0) | H2O + Phosphatidylglycerophosphate (didodecanoyl, n-C12:0) → Phosphatidylglycerol (didodecanoyl, n-C12:0) + Phosphate | periplasm | 3.1.3.27 | k141_87_22 | -
Cardiolipin synthase (periplasmic, n-C12:0) | 2 Phosphatidylglycerol (didodecanoyl, n-C12:0) ⇌ Cardiolipin (tetradodecanoyl, n-C12:0) + Glycerol | periplasm | - | k141_23_165 or k141_29_72 | -
Cardiolipin hydrolase (periplasm, n-C12:0) | Cardiolipin (tetradodecanoyl, n-C12:0) + H2O → H+ + 1,2-didodecanoyl-sn-glycerol 3-phosphate + Phosphatidylglycerol (didodecanoyl, n-C12:0) | periplasm | - | - | -
Phosphatidate phosphatase (periplasmic, n-C12:0) | H2O + 1,2-didodecanoyl-sn-glycerol 3-phosphate → 1,2-Diacyl-sn-glycerol (didodecanoyl, n-C12:0) + Phosphate | periplasm | - | - | -
Phospholipase A1 (phosphatidylglycerol, n-C12:0) (periplasm) | H2O + Phosphatidylglycerol (didodecanoyl, n-C12:0) → 2-Acyl-sn-glycero-3-phosphoglycerol (n-C12:0) + Dodecanoate (n-C12:0) + H+ | periplasm | - | - | -
Cardiolipin synthase (periplasmic, n-C14:0) | 2 Phosphatidylglycerol (ditetradecanoyl, n-C14:0) ⇌ Cardiolipin (tetratetradecanoyl, n-C14:0) + Glycerol | periplasm | - | k141_23_165 or k141_29_72 | -
Cardiolipin hydrolase (periplasm, n-C14:0) | Cardiolipin (tetratetradecanoyl, n-C14:0) + H2O → H+ + 1,2-ditetradecanoyl-sn-glycerol 3-phosphate + Phosphatidylglycerol (ditetradecanoyl, n-C14:0) | periplasm | - | - | -
Phosphatidate phosphatase (periplasmic, n-C14:0) | H2O + 1,2-ditetradecanoyl-sn-glycerol 3-phosphate → 1,2-Diacyl-sn-glycerol (ditetradecanoyl, n-C14:0) + Phosphate | periplasm | - | - | -
Cardiolipin synthase (periplasmic, n-C14:1) | 2 Phosphatidylglycerol (ditetradec-7-enoyl, n-C14:1) ⇌ Cardiolipin (tetratetradec-7-enoyl, n-C14:1) + Glycerol | periplasm | - | k141_23_165 or k141_29_72 | -
Cardiolipin hydrolase (periplasm, n-C14:1) | Cardiolipin (tetratetradec-7-enoyl, n-C14:1) + H2O → H+ + 1,2-ditetradec-7-enoyl-sn-glycerol 3-phosphate + Phosphatidylglycerol (ditetradec-7-enoyl, n-C14:1) | periplasm | - | - | -
Phosphatidate phosphatase (periplasmic, n-C14:1) | H2O + 1,2-ditetradec-7-enoyl-sn-glycerol 3-phosphate → 1,2-Diacyl-sn-glycerol (ditetradec-7-enoyl, n-C14:1) + Phosphate | periplasm | - | - | -
Phospholipase A1 (phosphatidylglycerol, n-C14:1) (periplasm) | H2O + Phosphatidylglycerol (ditetradec-7-enoyl, n-C14:1) → 2-Acyl-sn-glycero-3-phosphoglycerol (n-C14:1) + H+ + Tetradecenoate (n-C14:1) | periplasm | - | - | -
Cardiolipin synthase (periplasmic, n-C16:0) | 2 Phosphatidylglycerol (dihexadecanoyl, n-C16:0) ⇌ Cardiolipin (tetrahexadecanoyl, n-C16:0) + Glycerol | periplasm | - | k141_23_165 or k141_29_72 | -
Cardiolipin hydrolase (periplasm, n-C16:0) | Cardiolipin (tetrahexadecanoyl, n-C16:0) + H2O → H+ + 1,2-dihexadecanoyl-sn-glycerol 3-phosphate + Phosphatidylglycerol (dihexadecanoyl, n-C16:0) | periplasm | - | - | -
Phosphatidate phosphatase (periplasmic, n-C16:0) | H2O + 1,2-dihexadecanoyl-sn-glycerol 3-phosphate → 1,2-Diacyl-sn-glycerol (dihexadecanoyl, n-C16:0) + Phosphate | periplasm | 3.1.3.4 | - | -
Phospholipase A1 (phosphatidylglycerol, n-C16:0) (periplasm) | H2O + Phosphatidylglycerol (dihexadecanoyl, n-C16:0) → 2-Acyl-sn-glycero-3-phosphoglycerol (n-C16:0) + H+ + Hexadecanoate (n-C16:0) | periplasm | - | - | -
Cardiolipin synthase (periplasmic, n-C16:1) | 2 Phosphatidylglycerol (dihexadec-9-enoyl, n-C16:1) ⇌ Cardiolipin (tetrahexadec-9-enoyl, n-C16:1) + Glycerol | periplasm | - | k141_23_165 or k141_29_72 | -
Cardiolipin hydrolase (periplasm, n-C16:1) | Cardiolipin (tetrahexadec-9-enoyl, n-C16:1) + H2O → H+ + 1,2-dihexadec-9-enoyl-sn-glycerol 3-phosphate + Phosphatidylglycerol (dihexadec-9-enoyl, n-C16:1) | periplasm | - | - | -
Phosphatidate phosphatase (periplasmic, n-C16:1) | H2O + 1,2-dihexadec-9-enoyl-sn-glycerol 3-phosphate → 1,2-Diacyl-sn-glycerol (dihexadec-9-enoyl, n-C16:1) + Phosphate | periplasm | - | - | -
Phospholipase A1 (phosphatidylglycerol, n-C16:1) (periplasm) | H2O + Phosphatidylglycerol (dihexadec-9-enoyl, n-C16:1) → 2-Acyl-sn-glycero-3-phosphoglycerol (n-C16:1) + H+ + Hexadecenoate (n-C16:1) | periplasm | - | - | -
Cardiolipin synthase (periplasmic, n-C18:0) | 2 Phosphatidylglycerol (dioctadecanoyl, n-C18:0) ⇌ Cardiolipin (tetraoctadecanoyl, n-C18:0) + Glycerol | periplasm | - | k141_23_165 or k141_29_72 | -
Cardiolipin hydrolase (periplasm, n-C18:0) | Cardiolipin (tetraoctadecanoyl, n-C18:0) + H2O → H+ + 1,2-dioctadecanoyl-sn-glycerol 3-phosphate + Phosphatidylglycerol (dioctadecanoyl, n-C18:0) | periplasm | - | - | -
Phosphatidate phosphatase (periplasmic, n-C18:0) | H2O + 1,2-dioctadecanoyl-sn-glycerol 3-phosphate → 1,2-Diacyl-sn-glycerol (dioctadecanoyl, n-C18:0) + Phosphate | periplasm | - | - | -
Cardiolipin synthase (periplasmic, n-C18:1) | 2 Phosphatidylglycerol (dioctadec-11-enoyl, n-C18:1) ⇌ Cardiolipin (tetraoctadec-11-enoyl, n-C18:1) + Glycerol | periplasm | - | k141_23_165 or k141_29_72 | -
Cardiolipin hydrolase (periplasm, n-C18:1) | Cardiolipin (tetraoctadec-11-enoyl, n-C18:1) + H2O → H+ + 1,2-dioctadec-11-enoyl-sn-glycerol 3-phosphate + Phosphatidylglycerol (dioctadec-11-enoyl, n-C18:1) | periplasm | - | - | -
Phosphatidate phosphatase (periplasmic, n-C18:1) | H2O + 1,2-dioctadec-11-enoyl-sn-glycerol 3-phosphate → 1,2-Diacyl-sn-glycerol (dioctadec-11-enoyl, n-C18:1) + Phosphate | periplasm | - | - | -
Phospholipase A1 (phosphatidylglycerol, n-C18:1) (periplasm) | H2O + Phosphatidylglycerol (dioctadec-11-enoyl, n-C18:1) → 2-Acyl-sn-glycero-3-phosphoglycerol (n-C18:1) + H+ + Octadecenoate (n-C18:1) | periplasm | - | - | -
Phosphatidylglycerol phosphate phosphatase (periplasm, n-C14:0) | H2O + Phosphatidylglycerophosphate (ditetradecanoyl, n-C14:0) → Phosphatidylglycerol (ditetradecanoyl, n-C14:0) + Phosphate | periplasm | - | k141_87_22 | -
Phosphatidylglycerol phosphate phosphatase (periplasm, n-C14:1) | H2O + Phosphatidylglycerophosphate (ditetradec-7-enoyl, n-C14:1) → Phosphatidylglycerol (ditetradec-7-enoyl, n-C14:1) + Phosphate | periplasm | - | k141_87_22 | -
Phosphatidylglycerol phosphate phosphatase (periplasm, n-C16:0) | H2O + Phosphatidylglycerophosphate (dihexadecanoyl, n-C16:0) → Phosphatidylglycerol (dihexadecanoyl, n-C16:0) + Phosphate | periplasm | 3.1.3.27 | k141_87_22 | -
Phosphatidylglycerol phosphate phosphatase (periplasm, n-C16:1) | H2O + Phosphatidylglycerophosphate (dihexadec-9-enoyl, n-C16:1) → Phosphatidylglycerol (dihexadec-9-enoyl, n-C16:1) + Phosphate | periplasm | 3.1.3.27 | k141_87_22 | -
Phosphatidylglycerol phosphate phosphatase (periplasm, n-C18:0) | H2O + Phosphatidylglycerophosphate (dioctadecanoyl, n-C18:0) → Phosphatidylglycerol (dioctadecanoyl, n-C18:0) + Phosphate | periplasm | 3.1.3.27 | k141_87_22 | -
Phosphatidylglycerol phosphate phosphatase (periplasm, n-C18:1) | H2O + Phosphatidylglycerophosphate (dioctadec-11-enoyl, n-C18:1) → Phosphatidylglycerol (dioctadec-11-enoyl, n-C18:1) + Phosphate | periplasm | 3.1.3.27 | k141_87_22 | -
Phospholipase A1 (phosphatidylethanolamine, n-C12:0) (periplasm) | H2O + Phosphatidylethanolamine (didodecanoyl, n-C12:0) → 2-Acyl-sn-glycero-3-phosphoethanolamine (n-C12:0) + Dodecanoate (n-C12:0) + H+ | periplasm | - | - | -
Phospholipase A1 (phosphatidylethanolamine, n-C14:0) (periplasm) | H2O + Phosphatidylethanolamine (ditetradecanoyl, n-C14:0) → 2-Acyl-sn-glycero-3-phosphoethanolamine (n-C14:0) + H+ + Tetradecanoate (n-C14:0) | periplasm | - | - | -
Phospholipase A1 (phosphatidylethanolamine, n-C14:1) (periplasm) | H2O + Phosphatidylethanolamine (ditetradec-7-enoyl, n-C14:1) → 2-Acyl-sn-glycero-3-phosphoethanolamine (n-C14:1) + H+ + Tetradecenoate (n-C14:1) | periplasm | - | - | -
Phospholipase A1 (phosphatidylethanolamine, n-C16:1) (periplasm) | H2O + Phosphatidylethanolamine (dihexadec-9enoyl, n-C16:1) → 2-Acyl-sn-glycero-3-phosphoethanolamine (n-C16:1) + H+ + Hexadecenoate (n-C16:1) | periplasm | - | - | -
Phospholipase A1 (phosphatidylethanolamine, n-C18:0) (periplasm) | H2O + Phosphatidylethanolamine (dioctadecanoyl, n-C18:0) → 2-Acyl-sn-glycero-3-phosphoethanolamine (n-C18:0) + H+ + Octadecanoate (n-C18:0) | periplasm | 3.1.1.32 | - | -
Phospholipase A1 (phosphatidylethanolamine, n-C18:1) (periplasm) | H2O + Phosphatidylethanolamine (dioctadec-11-enoyl, n-C18:1) → 2-Acyl-sn-glycero-3-phosphoethanolamine (n-C18:1) + H+ + Octadecenoate (n-C18:1) | periplasm | - | - | -

Subsystem: Glycerophospholipid metabolism